Glucosinolate biosynthesis in Rothia dentocariosa ATCC 17931
Subsystem of 762948.4 (emmamglass/Bacterial_Pathogens_GENRE_Database), a genome-scale metabolic model of Rothia dentocariosa ATCC 17931. It holds 6 reactions and 1 gene.
The model file names no subsystems; reactions are grouped by the subsystem or pathway that their identifiers have in BiGG, VMH, KEGG or MetaCyc, so a group may be only a fragment of its pathway.
Gene identifiers with a prefix, such as rdn:HMPREF0733_12146, appear to be sequence matches in KEGG and can belong to other species.

reaction | equation | compartment | EC | gene rule | PMID
rxn13975_c: 2-(2'-methylthio)ethylmalate hydroxymutase | 2-(2'-Methylthio)ethylmalate <=> 3-(2'-Methylthio)ethylmalate | cytosol | 5.4.4.- | rdn:HMPREF0733_12146 | -
rxn14156_c: 2-(3'-methylthio)heptylmalate hydroxymutase | 2-(7'-Methylthio)heptylmalate <=> 3-(7'-Methylthio)heptylmalate | cytosol | 5.4.4.- | rdn:HMPREF0733_12146 | -
rxn14059_c: 2-(3'-methylthio)butylmalate hydroxymutase | 2-(4'-Methylthio)butylmalate <=> 3-(4'-Methylthio)butylmalate | cytosol | 5.4.4.- | rdn:HMPREF0733_12146 | -
rxn14278_c: 2-(3'-methylthio)pentylmalate hydroxymutase | 2-(5'-Methylthio)pentylmalate <=> 3-(5'-Methylthio)pentylmalate | cytosol | 5.4.4.- | rdn:HMPREF0733_12146 | -
rxn13995_c: 2-(3'-methylthio)hexylmalate hydroxymutase | 2-(6'-Methylthio)hexylmalate <=> 3-(6'-Methylthio)hexylmalate | cytosol | 5.4.4.- | rdn:HMPREF0733_12146 | -
rxn14248_c: 2-(3'-methylthio)propylmalate hydroxymutase | 2-(3'-Methylthio)propylmalate <=> 3-(3'-Methylthio)propylmalate | cytosol | 5.4.4.- | rdn:HMPREF0733_12146 | -